Propanoate metabolism in Acinetobacter baumannii MDR TJ
Subsystem of AGORA2 Acinetobacter baumannii MDR TJ, a genome-scale metabolic model of Acinetobacter baumannii MDR TJ, version 2.01. It holds 8 reactions and 11 genes.

1. Acetoacetyl Coenzyme A:Acetate Coa-Transferase, EC 6.2.1.16
   Acetoacetate + ATP + Coenzyme A => Acetoacetyl-CoA + AMP + Diphosphate  (cytosol)
   Genes: (ABTJ_RS16685 or ABTJ_RS11325) or (unknown gene and (ABTJ_RS17830 or ABTJ_RS11325 or ABTJ_RS16685 or ABTJ_RS18280))

2. Acetate Coenzyme A Ligase (ADP-Forming), EC 6.2.1.13
   ATP + Coenzyme A + Propionate => ADP + hydrogenphosphate + Propanoyl-CoA  (cytosol)
   Genes: unknown gene and ABTJ_RS00870

3. 2-Methylcitrate Synthase, EC 2.3.3.5
   Water + Oxaloacetate + Propanoyl-CoA => 2-methylcitrate(3-) + Coenzyme A + proton  (cytosol)
   Genes: ABTJ_RS18450

4. 2-methylcitrate dehydratase, EC 4.2.1.79
   2-methylcitrate(3-) => (Z)-but-2-ene-1,2,3-tricarboxylate + Water  (cytosol)
   Genes: ABTJ_RS18445

5. 2-Methylisocitrate Dehydratase, EC 4.2.1.99
   (Z)-but-2-ene-1,2,3-tricarboxylate + Water <=> (2S,3R)-3-hydroxybutane-1,2,3-tricarboxylate  (cytosol)
   Genes: ABTJ_RS06970

6. methylisocitrate lyase, EC 4.1.3.30
   (2S,3R)-3-hydroxybutane-1,2,3-tricarboxylate <=> Pyruvate + Succinate  (cytosol)
   Genes: ABTJ_RS18455

7. Phosphate acetyltransferase, EC 2.3.1.8
   hydrogenphosphate + Propanoyl-CoA => Coenzyme A + Propanoyl phosphate  (cytosol)
   Genes: ABTJ_RS16265

8. Propionate kinase, EC 2.7.2.1
   ADP + Propanoyl phosphate <=> ATP + Propionate  (cytosol)
   Genes: ABTJ_RS16260